Pathway: Biosynthesis of amino acids - Fervidibacter sacchari
KEGG pathway fsh01230
Organism: Fervidibacter sacchari (Prokaryotes > Bacteria > Bacteria incertae sedis > Fervidibacter)
The steps and any description are KEGG's general ones. This genome's genes are matched to them by orthology.
Class: Pathway map

This map presents a modular architecture of the biosynthesis pathways of twenty amino acids, which may be viewed as consisting of the core part and its extensions. The core part is the KEGG module for conversion of three-carbon compounds from glyceraldehyde-3P to pyruvate, together with the pathways around serine and glycine. This KEGG module is the most conserved one in the KEGG MODULE database and is found in almost all the completely sequenced genomes. The extensions are the pathways containing the reaction modules RM001, RM033, RM032, and RM002 for biosynthesis of branched-chain amino acids (left) and basic amino acids (bottom), and the pathways for biosynthesis of histidine and aromatic amino acids (top right). It is interesting to note that the so-called essential amino acids that cannot be synthesized in human and other organisms generally appear in these extensions. Furthermore, the bottom extension of basic amino acids appears to be most divergent containing multiple pathways for lysine biosynthesis and multiple gene sets for arginine biosynthesis.

[Valine/isoleucine biosynthesis, pyruvate => valine / 2-oxobutanoate => isoleucine (module M00019, complete in this genome)]
1) Pyruvate => (S)-2-Acetolactate. (S)-2-Acetolactate + CO2 <=> 2 Pyruvate (R00226, EC 2.2.1.6). Catalysed by acetolactate synthase I/II/III large subunit: ilvB (Q2T83_16900); acetolactate synthase I/III small subunit: ilvN (Q2T83_12775).
2) (S)-2-Acetolactate <=> 3-Hydroxy-3-methyl-2-oxobutanoic acid (R05071, EC 1.1.1.86). Catalysed by ketol-acid reductoisomerase: ilvC (Q2T83_15705).
3) 3-Hydroxy-3-methyl-2-oxobutanoic acid => (R)-2,3-Dihydroxy-3-methylbutanoate. (R)-2,3-Dihydroxy-3-methylbutanoate + NADP+ <=> 3-Hydroxy-3-methyl-2-oxobutanoic acid + NADPH + H+ (R04440, EC 1.1.1.86). Catalysed by ketol-acid reductoisomerase: ilvC.
  Alternative to steps 2-3: (S)-2-Acetolactate => (R)-2,3-Dihydroxy-3-methylbutanoate. (R)-2,3-Dihydroxy-3-methylbutanoate + NADP+ <=> (S)-2-Acetolactate + NADPH + H+ (R04439, EC 1.1.1.86). Catalysed by ketol-acid reductoisomerase: ilvC.
4) (R)-2,3-Dihydroxy-3-methylbutanoate => 3-Methyl-2-oxobutanoic acid. (R)-2,3-Dihydroxy-3-methylbutanoate <=> 3-Methyl-2-oxobutanoic acid + H2O (R04441, EC 4.2.1.9). Catalysed by dihydroxy-acid dehydratase: ilvD (Q2T83_03220).
5) 3-Methyl-2-oxobutanoic acid <=> L-Valine. L-Valine + 2-Oxoglutarate <=> 3-Methyl-2-oxobutanoic acid + L-Glutamate (R01214, EC 2.6.1.42). Catalysed by branched-chain amino acid aminotransferase: Q2T83_16400, ilvE (Q2T83_17235).
6) New starting compound: 2-Oxobutanoate => (S)-2-Aceto-2-hydroxybutanoate. Pyruvate + 2-Oxobutanoate <=> (S)-2-Aceto-2-hydroxybutanoate + CO2 (R08648, EC 2.2.1.6). Catalysed by acetolactate synthase I/II/III large subunit: ilvB; acetolactate synthase I/III small subunit: ilvN.
7) (S)-2-Aceto-2-hydroxybutanoate <=> (R)-3-Hydroxy-3-methyl-2-oxopentanoate (R05069, EC 1.1.1.86). Catalysed by ketol-acid reductoisomerase: ilvC.
8) (R)-3-Hydroxy-3-methyl-2-oxopentanoate => (R)-2,3-Dihydroxy-3-methylpentanoate. (R)-2,3-Dihydroxy-3-methylpentanoate + NADP+ <=> (R)-3-Hydroxy-3-methyl-2-oxopentanoate + NADPH + H+ (R05068, EC 1.1.1.86). Catalysed by ketol-acid reductoisomerase: ilvC.
9) (R)-2,3-Dihydroxy-3-methylpentanoate => (S)-3-Methyl-2-oxopentanoic acid. (R)-2,3-Dihydroxy-3-methylpentanoate <=> (S)-3-Methyl-2-oxopentanoic acid + H2O (R05070, EC 4.2.1.9). Catalysed by dihydroxy-acid dehydratase: ilvD.
10) (S)-3-Methyl-2-oxopentanoic acid <=> L-Isoleucine. L-Isoleucine + 2-Oxoglutarate <=> (S)-3-Methyl-2-oxopentanoic acid + L-Glutamate (R02199, EC 2.6.1.42). Catalysed by branched-chain amino acid aminotransferase: Q2T83_16400, ilvE.

[Lysine biosynthesis, DAP aminotransferase pathway, aspartate => lysine (module M00527, complete in this genome)]
1) L-Aspartate => 4-Phospho-L-aspartate. ATP + L-Aspartate <=> ADP + 4-Phospho-L-aspartate (R00480, EC 2.7.2.4). Catalysed by aspartate kinase: Q2T83_08780.
2) 4-Phospho-L-aspartate => L-Aspartate 4-semialdehyde. L-Aspartate 4-semialdehyde + Orthophosphate + NADP+ <=> 4-Phospho-L-aspartate + NADPH + H+ (R02291, EC 1.2.1.11). Catalysed by aspartate-semialdehyde dehydrogenase: Q2T83_13810.
3) L-Aspartate 4-semialdehyde => (2S,4S)-4-Hydroxy-2,3,4,5-tetrahydrodipicolinate. L-Aspartate 4-semialdehyde + Pyruvate <=> (2S,4S)-4-Hydroxy-2,3,4,5-tetrahydrodipicolinate + H2O (R10147, EC 4.3.3.7). Catalysed by 4-hydroxy-tetrahydrodipicolinate synthase: dapA (Q2T83_14425), Q2T83_15545.
4) (2S,4S)-4-Hydroxy-2,3,4,5-tetrahydrodipicolinate => 2,3,4,5-Tetrahydrodipicolinate. 2,3,4,5-Tetrahydrodipicolinate + NAD+ + H2O <=> (2S,4S)-4-Hydroxy-2,3,4,5-tetrahydrodipicolinate + NADH + H+ (R04198, EC 1.17.1.8). Catalysed by 4-hydroxy-tetrahydrodipicolinate reductase: dapB (Q2T83_04275). Alternatively: 2,3,4,5-Tetrahydrodipicolinate + NADP+ + H2O <=> (2S,4S)-4-Hydroxy-2,3,4,5-tetrahydrodipicolinate + NADPH + H+ (R04199, EC 1.17.1.8). Catalysed by 4-hydroxy-tetrahydrodipicolinate reductase: dapB.
5) 2,3,4,5-Tetrahydrodipicolinate => LL-2,6-Diaminoheptanedioate. LL-2,6-Diaminoheptanedioate + 2-Oxoglutarate <=> 2,3,4,5-Tetrahydrodipicolinate + L-Glutamate + H2O (R07613, EC 2.6.1.83). Catalysed by LL-diaminopimelate aminotransferase: Q2T83_11680.
6) LL-2,6-Diaminoheptanedioate <=> meso-2,6-Diaminoheptanedioate (R02735, EC 5.1.1.7). Catalysed by diaminopimelate epimerase: dapF (Q2T83_11675).
7) meso-2,6-Diaminoheptanedioate => L-Lysine. meso-2,6-Diaminoheptanedioate <=> L-Lysine + CO2 (R00451, EC 4.1.1.20). Catalysed by diaminopimelate decarboxylase: lysA (Q2T83_01385).

[Tryptophan biosynthesis, chorismate => tryptophan (module M00023, complete in this genome)]
1) Chorismate => Anthranilate. Chorismate + Ammonia <=> Anthranilate + Pyruvate + H2O (R00985, EC 4.1.3.27). Catalysed by anthranilate synthase component I: trpE (Q2T83_11365); anthranilate synthase component II: Q2T83_12955. Alternatively: Chorismate + L-Glutamine <=> Anthranilate + Pyruvate + L-Glutamate (R00986, EC 4.1.3.27). Catalysed by anthranilate synthase component I: trpE; anthranilate synthase component II: Q2T83_12955.
2) Anthranilate => N-(5-Phospho-D-ribosyl)anthranilate. N-(5-Phospho-D-ribosyl)anthranilate + Diphosphate <=> Anthranilate + 5-Phospho-alpha-D-ribose 1-diphosphate (R01073, EC 2.4.2.18). Catalysed by anthranilate phosphoribosyltransferase: trpD (Q2T83_17345).
3) N-(5-Phospho-D-ribosyl)anthranilate <=> 1-(2-Carboxyphenylamino)-1-deoxy-D-ribulose 5-phosphate (R03509, EC 5.3.1.24). Catalysed by phosphoribosylanthranilate isomerase: Q2T83_04455.
4) 1-(2-Carboxyphenylamino)-1-deoxy-D-ribulose 5-phosphate => Indoleglycerol phosphate. 1-(2-Carboxyphenylamino)-1-deoxy-D-ribulose 5-phosphate <=> Indoleglycerol phosphate + CO2 + H2O (R03508, EC 4.1.1.48). Catalysed by indole-3-glycerol phosphate synthase: trpC (Q2T83_17355).
5) Indoleglycerol phosphate => L-Tryptophan. L-Serine + Indoleglycerol phosphate <=> L-Tryptophan + D-Glyceraldehyde 3-phosphate + H2O (R02722, EC 4.2.1.20). Catalysed by tryptophan synthase alpha chain: trpA (Q2T83_16850); tryptophan synthase beta chain: trpB (Q2T83_17185); tryptophan synthase beta chain: Q2T83_16140.

[Ornithine biosynthesis, glutamate => ornithine (module M00028, complete in this genome)]
1) L-Glutamate => N-Acetyl-L-glutamate. Acetyl-CoA + L-Glutamate <=> CoA + N-Acetyl-L-glutamate (R00259, EC 2.3.1.1). Catalysed by glutamate N-acetyltransferase / amino-acid N-acetyltransferase: argJ (Q2T83_09290).
2) N-Acetyl-L-glutamate => N-Acetyl-L-glutamate 5-phosphate. ATP + N-Acetyl-L-glutamate <=> ADP + N-Acetyl-L-glutamate 5-phosphate (R02649, EC 2.7.2.8). Catalysed by acetylglutamate kinase: argB (Q2T83_09305).
3) N-Acetyl-L-glutamate 5-phosphate => N-Acetyl-L-glutamate 5-semialdehyde. N-Acetyl-L-glutamate 5-semialdehyde + Orthophosphate + NADP+ <=> N-Acetyl-L-glutamate 5-phosphate + NADPH + H+ (R03443, EC 1.2.1.38). Catalysed by N-acetyl-gamma-glutamyl-phosphate reductase: argC (Q2T83_03975).
4) N-Acetyl-L-glutamate 5-semialdehyde => N-Acetylornithine. N-Acetylornithine + 2-Oxoglutarate <=> N-Acetyl-L-glutamate 5-semialdehyde + L-Glutamate (R02283, EC 2.6.1.11). Catalysed by acetylornithine/N-succinyldiaminopimelate aminotransferase: Q2T83_17405.
5) N-Acetylornithine => L-Ornithine. N-Acetylornithine + H2O <=> Acetate + L-Ornithine (R00669, EC 3.5.1.16). Catalysed by acetylornithine deacetylase: Q2T83_07500, Q2T83_12710. Alternatively: N-Acetylornithine + L-Glutamate <=> L-Ornithine + N-Acetyl-L-glutamate (R02282, EC 2.3.1.35). Catalysed by glutamate N-acetyltransferase / amino-acid N-acetyltransferase: argJ.

[Glycolysis, core module involving three-carbon compounds (module M00002, complete in this genome)]
1) Glycerone phosphate <=> D-Glyceraldehyde 3-phosphate. D-Glyceraldehyde 3-phosphate <=> Glycerone phosphate (R01015, EC 5.3.1.1). Catalysed by triosephosphate isomerase (TIM): tpiA (Q2T83_05680).
2) D-Glyceraldehyde 3-phosphate <=> 3-Phospho-D-glyceroyl phosphate. D-Glyceraldehyde 3-phosphate + Orthophosphate + NAD+ <=> 3-Phospho-D-glyceroyl phosphate + NADH + H+ (R01061, EC 1.2.1.12). Catalysed by glyceraldehyde 3-phosphate dehydrogenase (phosphorylating): gap (Q2T83_03025).
3) 3-Phospho-D-glyceroyl phosphate <=> 3-Phospho-D-glycerate. ATP + 3-Phospho-D-glycerate <=> ADP + 3-Phospho-D-glyceroyl phosphate (R01512, EC 2.7.2.3). Catalysed by phosphoglycerate kinase: Q2T83_03610.
4) 3-Phospho-D-glycerate <=> 2-Phospho-D-glycerate. 2-Phospho-D-glycerate <=> 3-Phospho-D-glycerate (R01518, EC 5.4.2.12). Catalysed by 2,3-bisphosphoglycerate-independent phosphoglycerate mutase: Q2T83_09045, Q2T83_14785.
5) 2-Phospho-D-glycerate <=> Phosphoenolpyruvate. 2-Phospho-D-glycerate <=> Phosphoenolpyruvate + H2O (R00658, EC 4.2.1.11). Catalysed by enolase 1/2/3: eno (Q2T83_17490).
6) Phosphoenolpyruvate => Pyruvate. ATP + Pyruvate <=> ADP + Phosphoenolpyruvate (R00200, EC 2.7.1.40). Catalysed by pyruvate kinase: pyk (Q2T83_04025).

[Threonine biosynthesis, aspartate => homoserine => threonine (module M00018, complete in this genome)]
1) L-Aspartate => 4-Phospho-L-aspartate. Reaction R00480 (Q2T83_08780), as in step 1 of module M00527.
2) 4-Phospho-L-aspartate => L-Aspartate 4-semialdehyde. Reaction R02291 (Q2T83_13810), as in step 2 of module M00527.
3) L-Aspartate 4-semialdehyde => L-Homoserine. L-Homoserine + NAD+ <=> L-Aspartate 4-semialdehyde + NADH + H+ (R01773, EC 1.1.1.3). Catalysed by homoserine dehydrogenase: Q2T83_03510. Alternatively: L-Homoserine + NADP+ <=> L-Aspartate 4-semialdehyde + NADPH + H+ (R01775, EC 1.1.1.3). Catalysed by homoserine dehydrogenase: Q2T83_03510.
4) L-Homoserine => O-Phospho-L-homoserine. ATP + L-Homoserine <=> ADP + O-Phospho-L-homoserine (R01771, EC 2.7.1.39). Catalysed by homoserine kinase: thrB (Q2T83_16830).
5) O-Phospho-L-homoserine => L-Threonine. O-Phospho-L-homoserine + H2O <=> L-Threonine + Orthophosphate (R01466, EC 4.2.3.1). Catalysed by threonine synthase: thrC (Q2T83_03515), Q2T83_03700, thrC (Q2T83_16925).

[Citrate cycle, first carbon oxidation, oxaloacetate => 2-oxoglutarate (module M00010, complete in this genome)]
1) Oxaloacetate + Acetyl-CoA => Citrate. Citrate + CoA <=> Acetyl-CoA + H2O + Oxaloacetate (R00351, EC 2.3.3.5). Catalysed by 2-methylcitrate synthase: Q2T83_14025.
2) Citrate => Isocitrate. Citrate <=> cis-Aconitate + H2O (R01325, EC 4.2.1.3). Catalysed by aconitate hydratase A / 2-methylisocitrate dehydratase: acnA (Q2T83_00525). Then: Isocitrate <=> cis-Aconitate + H2O (R01900, EC 4.2.1.3). Catalysed by aconitate hydratase A / 2-methylisocitrate dehydratase: acnA. Alternatively: Citrate <=> Isocitrate (R01324, EC 4.2.1.3). Catalysed by aconitate hydratase A / 2-methylisocitrate dehydratase: acnA.
3) Isocitrate => 2-Oxoglutarate. Isocitrate + NADP+ <=> Oxalosuccinate + NADPH + H+ (R01899, EC 1.1.1.42). Catalysed by isocitrate dehydrogenase: icd (Q2T83_09615). Then: Oxalosuccinate <=> 2-Oxoglutarate + CO2 (R00268, EC 1.1.1.42). Catalysed by isocitrate dehydrogenase: icd. Alternatively: Isocitrate + NADP+ <=> 2-Oxoglutarate + CO2 + NADPH + H+ (R00267, EC 1.1.1.42). Catalysed by isocitrate dehydrogenase: icd.

[Proline biosynthesis, glutamate => proline (module M00015, complete in this genome)]
1) L-Glutamate => L-Glutamyl 5-phosphate. ATP + L-Glutamate <=> ADP + L-Glutamyl 5-phosphate (R00239, EC 2.7.2.11). Catalysed by glutamate 5-kinase: proB (Q2T83_11730).
2) L-Glutamyl 5-phosphate => L-Glutamate 5-semialdehyde. L-Glutamate 5-semialdehyde + Orthophosphate + NADP+ <=> L-Glutamyl 5-phosphate + NADPH + H+ (R03313, EC 1.2.1.41). Catalysed by glutamate-5-semialdehyde dehydrogenase: Q2T83_02315.
3) L-Glutamate 5-semialdehyde => (S)-1-Pyrroline-5-carboxylate. L-Glutamate 5-semialdehyde <=> (S)-1-Pyrroline-5-carboxylate + H2O (R03314). Non-enzymatic.
4) (S)-1-Pyrroline-5-carboxylate => L-Proline. L-Proline + NADP+ <=> (S)-1-Pyrroline-5-carboxylate + NADPH + H+ (R01251, EC 1.5.1.2). Catalysed by pyrroline-5-carboxylate reductase: proC (Q2T83_12560).

[Arginine biosynthesis, ornithine => arginine (module M00844, complete in this genome)]
1) Carbamoyl phosphate + L-Ornithine => L-Citrulline. Carbamoyl phosphate + L-Ornithine <=> Orthophosphate + L-Citrulline (R01398, EC 2.1.3.3). Catalysed by ornithine carbamoyltransferase: argF (Q2T83_13350).
2) L-Citrulline + L-Aspartate => N-(L-Arginino)succinate. ATP + L-Citrulline + L-Aspartate <=> AMP + Diphosphate + N-(L-Arginino)succinate (R01954, EC 6.3.4.5). Catalysed by argininosuccinate synthase: Q2T83_15000.
3) N-(L-Arginino)succinate => L-Arginine + Fumarate. N-(L-Arginino)succinate <=> Fumarate + L-Arginine (R01086, EC 4.3.2.1). Catalysed by argininosuccinate lyase: argH (Q2T83_09470).

[Cysteine biosynthesis, serine => cysteine (module M00021, complete in this genome)]
1) L-Serine => O-Acetyl-L-serine. L-Serine + Acetyl-CoA <=> O-Acetyl-L-serine + CoA (R00586, EC 2.3.1.30). Catalysed by serine O-acetyltransferase: cysE (Q2T83_11715).
2) O-Acetyl-L-serine + Hydrogen sulfide => L-Cysteine. O-Acetyl-L-serine + Hydrogen sulfide <=> L-Cysteine + Acetate (R00897, EC 2.5.1.47). Catalysed by cysteine synthase: cysK (Q2T83_11415).

[Methionine biosynthesis, aspartate => homoserine => methionine (module M00017, partly present)]
1) L-Aspartate => 4-Phospho-L-aspartate. Reaction R00480 (Q2T83_08780), as in step 1 of module M00527.
2) 4-Phospho-L-aspartate => L-Aspartate 4-semialdehyde. Reaction R02291 (Q2T83_13810), as in step 2 of module M00527.
3) L-Aspartate 4-semialdehyde => L-Homoserine. Reaction R01773 (Q2T83_03510), as in step 3 of module M00018. Alternatively: Reaction R01775 (Q2T83_03510), as in step 3 of module M00018.
4) L-Homoserine => O-Succinyl-L-homoserine. Reaction R01777. No gene is listed for this step.
5) O-Succinyl-L-homoserine => L-Cystathionine. Reaction R03260. No gene is listed for this step.
6) From the product of step 3: L-Homoserine => O-Phospho-L-homoserine. Reaction R01771 (thrB), as in step 4 of module M00018.
7) O-Phospho-L-homoserine => L-Cystathionine. Reaction R13363. No gene is listed for this step.
8) L-Cystathionine => L-Homocysteine. Reaction R01286. No gene is listed for this step.
9) L-Homocysteine => L-Methionine. 5-Methyltetrahydrofolate + L-Homocysteine <=> Tetrahydrofolate + L-Methionine (R00946, EC 2.1.1.13). Catalysed by 5-methyltetrahydrofolate--homocysteine methyltransferase: Q2T83_03800; methionine synthase / methylenetetrahydrofolate reductase (NADH): Q2T83_15150. Alternatively: 5-Methyltetrahydropteroyltri-L-glutamate + L-Homocysteine <=> Tetrahydropteroyltri-L-glutamate + L-Methionine (R04405, EC 2.1.1.14). Catalysed by 5-methyltetrahydropteroyltriglutamate--homocysteine methyltransferase: Q2T83_09705, Q2T83_17455, Q2T83_17885.

[Shikimate pathway, phosphoenolpyruvate + erythrose-4P => chorismate (module M00022, partly present)]
1) Phosphoenolpyruvate + D-Erythrose 4-phosphate => 2-Dehydro-3-deoxy-D-arabino-heptonate 7-phosphate. Phosphoenolpyruvate + D-Erythrose 4-phosphate + H2O <=> 2-Dehydro-3-deoxy-D-arabino-heptonate 7-phosphate + Orthophosphate (R01826, EC 2.5.1.54). Catalysed by 3-deoxy-7-phosphoheptulonate synthase: aroF (Q2T83_11280).
2) 2-Dehydro-3-deoxy-D-arabino-heptonate 7-phosphate => 3-Dehydroquinate. 2-Dehydro-3-deoxy-D-arabino-heptonate 7-phosphate <=> 3-Dehydroquinate + Orthophosphate (R03083, EC 4.2.3.4). Catalysed by 3-dehydroquinate synthase: aroB (Q2T83_16760).
3) 3-Dehydroquinate => 3-Dehydroshikimate. 3-Dehydroquinate <=> 3-Dehydroshikimate + H2O (R03084, EC 4.2.1.10). Catalysed by 3-dehydroquinate dehydratase II: aroQ (Q2T83_09820).
4) 3-Dehydroshikimate => Shikimate. Shikimate + NADP+ <=> 3-Dehydroshikimate + NADPH + H+ (R02413, EC 1.1.1.25). Catalysed by shikimate dehydrogenase: aroE (Q2T83_16190).
5) Shikimate => Shikimate 3-phosphate. Reaction R02412. No gene is listed for this step.
6) Shikimate 3-phosphate => 5-O-(1-Carboxyvinyl)-3-phosphoshikimate. Phosphoenolpyruvate + Shikimate 3-phosphate <=> Orthophosphate + 5-O-(1-Carboxyvinyl)-3-phosphoshikimate (R03460, EC 2.5.1.19). Catalysed by 3-phosphoshikimate 1-carboxyvinyltransferase: aroA (Q2T83_01725).
7) 5-O-(1-Carboxyvinyl)-3-phosphoshikimate => Chorismate. 5-O-(1-Carboxyvinyl)-3-phosphoshikimate <=> Chorismate + Orthophosphate (R01714, EC 4.2.3.5). Catalysed by chorismate synthase: aroC (Q2T83_14215).

[Histidine biosynthesis, PRPP => histidine (module M00026, partly present)]
1) 5-Phospho-alpha-D-ribose 1-diphosphate => 1-(5-Phospho-D-ribosyl)-ATP. 1-(5-Phospho-D-ribosyl)-ATP + Diphosphate <=> ATP + 5-Phospho-alpha-D-ribose 1-diphosphate (R01071, EC 2.4.2.17). Catalysed by ATP phosphoribosyltransferase: hisG (Q2T83_04145), Q2T83_09660.
2) 1-(5-Phospho-D-ribosyl)-ATP => Phosphoribosyl-AMP. Reaction R04035. No gene is listed for this step.
3) Phosphoribosyl-AMP => 5-(5-Phospho-D-ribosylaminoformimino)-1-(5-phosphoribosyl)-imidazole-4-carboxamide. Phosphoribosyl-AMP + H2O <=> 5-(5-Phospho-D-ribosylaminoformimino)-1-(5-phosphoribosyl)-imidazole-4-carboxamide (R04037, EC 3.5.4.19). Catalysed by phosphoribosyl-AMP cyclohydrolase: hisI (Q2T83_08530).
4) 5-(5-Phospho-D-ribosylaminoformimino)-1-(5-phosphoribosyl)-imidazole-4-carboxamide <=> N-(5'-Phospho-D-1'-ribulosylformimino)-5-amino-1-(5''-phospho-D-ribosyl)-4-imidazolecarboxamide (R04640, EC 5.3.1.16). Catalysed by phosphoribosylformimino-5-aminoimidazole carboxamide ribotide isomerase: hisA (Q2T83_00915).
5) N-(5'-Phospho-D-1'-ribulosylformimino)-5-amino-1-(5''-phospho-D-ribosyl)-4-imidazolecarboxamide => D-erythro-1-(Imidazol-4-yl)glycerol 3-phosphate. N-(5'-Phospho-D-1'-ribulosylformimino)-5-amino-1-(5''-phospho-D-ribosyl)-4-imidazolecarboxamide + L-Glutamine <=> D-erythro-1-(Imidazol-4-yl)glycerol 3-phosphate + 1-(5'-Phosphoribosyl)-5-amino-4-imidazolecarboxamide + L-Glutamate (R04558, EC 4.3.2.10). Catalysed by imidazole glycerol-phosphate synthase subunit HisF: hisF (Q2T83_15260); imidazole glycerol-phosphate synthase subunit HisH: hisH (Q2T83_13855).
6) D-erythro-1-(Imidazol-4-yl)glycerol 3-phosphate => 3-(Imidazol-4-yl)-2-oxopropyl phosphate. D-erythro-1-(Imidazol-4-yl)glycerol 3-phosphate <=> 3-(Imidazol-4-yl)-2-oxopropyl phosphate + H2O (R03457, EC 4.2.1.19). Catalysed by imidazoleglycerol-phosphate dehydratase: hisB (Q2T83_14940).
7) 3-(Imidazol-4-yl)-2-oxopropyl phosphate => L-Histidinol phosphate. L-Histidinol phosphate + 2-Oxoglutarate <=> 3-(Imidazol-4-yl)-2-oxopropyl phosphate + L-Glutamate (R03243, EC 2.6.1.9). Catalysed by histidinol-phosphate aminotransferase: hisC (Q2T83_09150).
8) L-Histidinol phosphate => L-Histidinol. Reaction R03013. No gene is listed for this step.
9) L-Histidinol => L-Histidinal. L-Histidinol + NAD+ <=> L-Histidinal + NADH + H+ (R03012, EC 1.1.1.23). Catalysed by histidinol dehydrogenase: hisD (Q2T83_12770).
10) L-Histidinal => L-Histidine. L-Histidinal + H2O + NAD+ <=> L-Histidine + NADH + H+ (R01163, EC 1.1.1.23). Catalysed by histidinol dehydrogenase: hisD.

[Pentose phosphate pathway, non-oxidative phase, fructose-6P => ribose-5P (module M00007, partly present)]
1) D-Fructose 6-phosphate + D-Glyceraldehyde 3-phosphate <=> D-Erythrose 4-phosphate + D-Xylulose 5-phosphate (R01067, EC 2.2.1.1). Catalysed by transketolase: Q2T83_09735.
2) D-Erythrose 4-phosphate + D-Fructose 6-phosphate <=> Sedoheptulose 7-phosphate + D-Glyceraldehyde 3-phosphate. Reaction R08575. No gene is listed for this step.
3) Sedoheptulose 7-phosphate + D-Glyceraldehyde 3-phosphate <=> D-Ribose 5-phosphate + D-Xylulose 5-phosphate (R01641, EC 2.2.1.1). Catalysed by transketolase: Q2T83_09735.
4) D-Xylulose 5-phosphate <=> D-Ribulose 5-phosphate. D-Ribulose 5-phosphate <=> D-Xylulose 5-phosphate (R01529, EC 5.1.3.1). Catalysed by ribulose-phosphate 3-epimerase: rpe (Q2T83_17840).
5) D-Ribulose 5-phosphate <=> D-Ribose 5-phosphate. D-Ribose 5-phosphate <=> D-Ribulose 5-phosphate (R01056, EC 5.3.1.6). Catalysed by ribose 5-phosphate isomerase B: Q2T83_17340.

[Isoleucine biosynthesis, pyruvate => 2-oxobutanoate (module M00535, partly present)]
1) Pyruvate => (R)-2-Methylmalate. Reaction R07399. No gene is listed for this step.
2) (R)-2-Methylmalate => 2-Methylmaleate. (R)-2-Methylmalate <=> 2-Methylmaleate + H2O (R03896, EC 4.2.1.35). Catalysed by 3-isopropylmalate/(R)-2-methylmalate dehydratase large subunit: leuC (Q2T83_15850); 3-isopropylmalate/(R)-2-methylmalate dehydratase small subunit: leuD (Q2T83_12555).
3) 2-Methylmaleate => D-erythro-3-Methylmalate. 2-Methylmaleate + H2O <=> D-erythro-3-Methylmalate (R03898, EC 4.2.1.35). Catalysed by 3-isopropylmalate/(R)-2-methylmalate dehydratase large subunit: leuC; 3-isopropylmalate/(R)-2-methylmalate dehydratase small subunit: leuD.
4) D-erythro-3-Methylmalate => 2-Oxobutanoate. 2-Oxobutanoate + CO2 + NADH + H+ <=> D-erythro-3-Methylmalate + NAD+ (R00994, EC 1.1.1.85). Catalysed by 3-isopropylmalate dehydrogenase: Q2T83_02215.

[Serine biosynthesis, glycerate-3P => serine (module M00020, partly present)]
1) 3-Phospho-D-glycerate <=> 3-Phosphonooxypyruvate. 3-Phospho-D-glycerate + NAD+ <=> 3-Phosphonooxypyruvate + NADH + H+ (R01513, EC 1.1.1.95). Catalysed by D-3-phosphoglycerate dehydrogenase / 2-oxoglutarate reductase: Q2T83_11145, Q2T83_16085, serA (Q2T83_17030).
2) 3-Phosphonooxypyruvate <=> O-Phospho-L-serine. Reaction R04173. No gene is listed for this step.
3) O-Phospho-L-serine => L-Serine. O-Phospho-L-serine + H2O <=> L-Serine + Orthophosphate (R00582, EC 3.1.3.3). Catalysed by phosphoserine phosphatase: Q2T83_09050, Q2T83_15945.

[Further reactions]
  N-Succinyl-2-L-amino-6-oxoheptanedioate => N-Succinyl-LL-2,6-diaminoheptanedioate. N-Succinyl-LL-2,6-diaminoheptanedioate + 2-Oxoglutarate <=> N-Succinyl-2-L-amino-6-oxoheptanedioate + L-Glutamate (R04475, EC 2.6.1.17). Catalysed by acetylornithine/N-succinyldiaminopimelate aminotransferase: Q2T83_17405.
  N-Acetyl-L-citrulline => L-Citrulline. N-Acetyl-L-citrulline + H2O <=> Acetate + L-Citrulline (R09107, EC 3.5.1.16). Catalysed by acetylornithine deacetylase: Q2T83_07500, Q2T83_12710.
  L-Threonine => 2-Oxobutanoate. L-Threonine <=> 2-Oxobutanoate + Ammonia (R00996, EC 4.3.1.19). Catalysed by threonine dehydratase: Q2T83_13980.
  L-Methionine => S-Adenosyl-L-methionine. Orthophosphate + Diphosphate + S-Adenosyl-L-methionine <=> ATP + L-Methionine + H2O (R00177, EC 2.5.1.6). Catalysed by S-adenosylmethionine synthetase: Q2T83_14890.
  D-Fructose 6-phosphate <=> D-Fructose 1,6-bisphosphate. ATP + D-Fructose 6-phosphate <=> ADP + D-Fructose 1,6-bisphosphate (R00756, EC 2.7.1.11). Catalysed by 6-phosphofructokinase 1: pfkA (Q2T83_10170); ATP-dependent phosphofructokinase / diphosphate-dependent phosphofructokinase: pfp (Q2T83_17080).
  D-Fructose 1,6-bisphosphate <=> D-Glyceraldehyde 3-phosphate. D-Fructose 1,6-bisphosphate <=> Glycerone phosphate + D-Glyceraldehyde 3-phosphate (R01068, EC 4.1.2.13). Catalysed by fructose-bisphosphate aldolase, class I: Q2T83_03660.
  Chorismate <=> Prephenate (R01715, EC 5.4.99.5). Catalysed by chorismate mutase / prephenate dehydratase: pheA (Q2T83_12820).
  Prephenate => Phenylpyruvate. Prephenate <=> Phenylpyruvate + H2O + CO2 (R01373, EC 4.2.1.51). Catalysed by chorismate mutase / prephenate dehydratase: pheA.
  Phenylpyruvate => L-Phenylalanine. L-Phenylalanine + 2-Oxoglutarate <=> Phenylpyruvate + L-Glutamate (R00694, EC 2.6.1.1, 2.6.1.9). Catalysed by aspartate aminotransferase: Q2T83_16125; histidinol-phosphate aminotransferase: hisC.
  3-(4-Hydroxyphenyl)pyruvate => L-Tyrosine. L-Tyrosine + 2-Oxoglutarate <=> 3-(4-Hydroxyphenyl)pyruvate + L-Glutamate (R00734, EC 2.6.1.1, 2.6.1.9). Catalysed by aspartate aminotransferase: Q2T83_16125; histidinol-phosphate aminotransferase: hisC.
  L-Arogenate => L-Phenylalanine. L-Arogenate <=> L-Phenylalanine + H2O + CO2 (R00691, EC 4.2.1.51). Catalysed by chorismate mutase / prephenate dehydratase: pheA.
  D-Ribose 5-phosphate => 5-Phospho-alpha-D-ribose 1-diphosphate. ATP + D-Ribose 5-phosphate <=> AMP + 5-Phospho-alpha-D-ribose 1-diphosphate (R01049, EC 2.7.6.1). Catalysed by ribose-phosphate pyrophosphokinase: Q2T83_00215.
  3-Methyl-2-oxobutanoic acid => alpha-Isopropylmalate. alpha-Isopropylmalate + CoA <=> Acetyl-CoA + 3-Methyl-2-oxobutanoic acid + H2O (R01213, EC 2.3.3.13). Catalysed by 2-isopropylmalate synthase: cimA (Q2T83_02355), Q2T83_15745.
  alpha-Isopropylmalate => (2R,3S)-3-Isopropylmalate. (2R,3S)-3-Isopropylmalate <=> alpha-Isopropylmalate (R10170, EC 4.2.1.33). Catalysed by 3-isopropylmalate/(R)-2-methylmalate dehydratase large subunit: leuC; 3-isopropylmalate/(R)-2-methylmalate dehydratase small subunit: leuD.
  (2R,3S)-3-Isopropylmalate => 4-Methyl-2-oxopentanoate. (2R,3S)-3-Isopropylmalate + NAD+ <=> 4-Methyl-2-oxopentanoate + CO2 + NADH + H+ (R10052, EC 1.1.1.85). Catalysed by 3-isopropylmalate dehydrogenase: Q2T83_02215.
  L-Aspartate <=> Oxaloacetate. L-Aspartate + 2-Oxoglutarate <=> Oxaloacetate + L-Glutamate (R00355, EC 2.6.1.1). Catalysed by aspartate aminotransferase: Q2T83_16125.
  L-Aspartate => L-Asparagine. ATP + L-Aspartate + L-Glutamine + H2O <=> AMP + Diphosphate + L-Asparagine + L-Glutamate (R00578, EC 6.3.5.4). Catalysed by asparagine synthase (glutamine-hydrolysing): asnB (Q2T83_07880).
  L-Glutamate => L-Glutamine. ATP + L-Glutamate + Ammonia <=> ADP + Orthophosphate + L-Glutamine (R00253, EC 6.3.1.2). Catalysed by glutamine synthetase: glnA (Q2T83_09195).
  L-Glutamine => L-Glutamate. 2 L-Glutamate + NADP+ <=> L-Glutamine + 2-Oxoglutarate + NADPH + H+ (R00114, EC 1.4.1.13). Catalysed by glutamate synthase (NADPH) large chain: Q2T83_10820; glutamate synthase (NADPH) small chain: Q2T83_17005.
  Glycine <=> L-Serine. 5,10-Methylenetetrahydrofolate + Glycine + H2O <=> Tetrahydrofolate + L-Serine (R00945, EC 2.1.2.1). Catalysed by glycine hydroxymethyltransferase: glyA (Q2T83_07570).
  L-Serine => Pyruvate. L-Serine <=> Pyruvate + Ammonia (R00220, EC 4.3.1.19). Catalysed by threonine dehydratase: Q2T83_13980.
  (S)-1-Pyrroline-5-carboxylate => L-Proline. L-Proline + NAD+ <=> (S)-1-Pyrroline-5-carboxylate + NADH + H+ (R01248, EC 1.5.1.2). Catalysed by pyrroline-5-carboxylate reductase: proC.
  O-Phospho-L-serine => L-Cysteine. O-Phospho-L-serine + Hydrogen sulfide <=> L-Cysteine + Orthophosphate (R07274, EC 2.5.1.47). Catalysed by cysteine synthase: cysK.
  O-Acetyl-L-serine => S-Sulfo-L-cysteine. O-Acetyl-L-serine + Thiosulfate <=> S-Sulfo-L-cysteine + Acetate (R03132, EC 2.5.1.144). Catalysed by S-sulfo-L-cysteine synthase (O-acetyl-L-serine-dependent): Q2T83_09680.
  L-Histidinol => L-Histidine. L-Histidinol + 2 NAD+ + H2O <=> L-Histidine + 2 NADH + 2 H+ (R01158, EC 1.1.1.23). Catalysed by histidinol dehydrogenase: hisD.
  L-Leucine <=> 4-Methyl-2-oxopentanoate. L-Leucine + 2-Oxoglutarate <=> 4-Methyl-2-oxopentanoate + L-Glutamate (R01090, EC 2.6.1.42). Catalysed by branched-chain amino acid aminotransferase: Q2T83_16400, ilvE.

[Modules complete in this genome]
  Lysine biosynthesis, DAP aminotransferase pathway, aspartate => lysine (M00527)
  Valine/isoleucine biosynthesis, pyruvate => valine / 2-oxobutanoate => isoleucine (M00019)
  Cysteine biosynthesis, serine => cysteine (M00021)
  Tryptophan biosynthesis, chorismate => tryptophan (M00023)
  Ornithine biosynthesis, glutamate => ornithine (M00028)
  Citrate cycle, first carbon oxidation, oxaloacetate => 2-oxoglutarate (M00010)
  Glycolysis, core module involving three-carbon compounds (M00002)
  PRPP biosynthesis, ribose-5P => PRPP (M00005)
  Proline biosynthesis, glutamate => proline (M00015)
  Threonine biosynthesis, aspartate => homoserine => threonine (M00018)
  Isoleucine biosynthesis, threonine => 2-oxobutanoate => isoleucine (M00570)
  Leucine biosynthesis, 2-oxoisovalerate => 2-oxoisocaproate (M00432)
  Arginine biosynthesis, ornithine => arginine (M00844)
